A KEGG organism pathway
Organism: Roseomonas fluvialis (Prokaryotes > Bacteria > Alphaproteobacteria > Roseomonas)
Genes are placed on KEGG's reference pathway by orthology. The organism may not use every step.
Only part of this genome's gene assignments is listed here.

[Reaction sequence 1]
1. ADP => dADP. dADP + Thioredoxin disulfide + H2O <=> Thioredoxin + ADP (R02017, EC 1.17.4.1). Catalysed by ribonucleoside-diphosphate reductase alpha chain: Rmf_14460; ribonucleoside-diphosphate reductase beta chain: Rmf_14480.
2. dADP <=> dATP. ATP + dADP <=> ADP + dATP (R01137, EC 2.7.4.6). Catalysed by nucleoside-diphosphate kinase: ndk (Rmf_37720).
3. New starting compound: GDP => dGDP. dGDP + Thioredoxin disulfide + H2O <=> GDP + Thioredoxin (R02019, EC 1.17.4.1). Catalysed by ribonucleoside-diphosphate reductase alpha chain: Rmf_14460; ribonucleoside-diphosphate reductase beta chain: Rmf_14480.
4. dGDP <=> dGTP. ATP + dGDP <=> ADP + dGTP (R01857, EC 2.7.4.6). Catalysed by nucleoside-diphosphate kinase: ndk.
5. New starting compound: CDP => dCDP. dCDP + Thioredoxin disulfide + H2O <=> Thioredoxin + CDP (R02024, EC 1.17.4.1). Catalysed by ribonucleoside-diphosphate reductase alpha chain: Rmf_14460; ribonucleoside-diphosphate reductase beta chain: Rmf_14480.
6. dCDP <=> dCTP. ATP + dCDP <=> ADP + dCTP (R02326, EC 2.7.4.6). Catalysed by nucleoside-diphosphate kinase: ndk.
7. New starting compound: UDP <=> dUDP. dUDP + Thioredoxin disulfide + H2O <=> Thioredoxin + UDP (R02018, EC 1.17.4.1). Catalysed by ribonucleoside-diphosphate reductase alpha chain: Rmf_14460; ribonucleoside-diphosphate reductase beta chain: Rmf_14480.
8. dUDP <=> dUTP. ATP + dUDP <=> ADP + dUTP (R02331, EC 2.7.4.6). Catalysed by nucleoside-diphosphate kinase: ndk.

[Reaction sequence 2]
1. UDP <=> dUDP. Reaction R02018 (Rmf_14460, Rmf_14480), as in step 7 of reaction sequence 1.
2. dUDP <=> dUTP. Reaction R02331 (ndk), as in step 8 of reaction sequence 1.
3. dUTP => dUMP. dUTP + H2O <=> dUMP + Diphosphate (R02100, EC 3.6.1.23). Catalysed by dUTP diphosphatase: dut (Rmf_52620).
4. dUMP => dTMP. 5,10-Methylenetetrahydrofolate + dUMP + NADPH + H+ <=> Tetrahydrofolate + dTMP + NADP+ (R06613, EC 2.1.1.148). Catalysed by thymidylate synthase (FAD): thyX (Rmf_10760).
5. dTMP => dTDP. ATP + dTMP <=> ADP + dTDP (R02094, EC 2.7.4.9). Catalysed by dTMP kinase: tmk (Rmf_25240).
6. dTDP <=> dTTP. ATP + dTDP <=> ADP + dTTP (R02093, EC 2.7.4.6). Catalysed by nucleoside-diphosphate kinase: ndk.

[Reaction sequence 3]
1. IMP => Xanthosine 5'-phosphate. IMP + NAD+ + H2O <=> Xanthosine 5'-phosphate + NADH + H+ (R01130, EC 1.1.1.205). Catalysed by IMP dehydrogenase: guaB (Rmf_15080).
2. Xanthosine 5'-phosphate => GMP. ATP + Xanthosine 5'-phosphate + Ammonia <=> AMP + Diphosphate + GMP (R01230, EC 6.3.5.2). Catalysed by GMP synthase (glutamine-hydrolysing): guaA (Rmf_15130). Alternatively: ATP + Xanthosine 5'-phosphate + L-Glutamine + H2O <=> AMP + Diphosphate + GMP + L-Glutamate (R01231, EC 6.3.5.2). Catalysed by GMP synthase (glutamine-hydrolysing): guaA.
3. GMP <=> GDP. ATP + GMP <=> ADP + GDP (R00332, EC 2.7.4.8). Catalysed by guanylate kinase: gmk (Rmf_37900).
4. GDP <=> GTP. ATP + GDP <=> ADP + GTP (R00330, EC 2.7.4.6). Catalysed by nucleoside-diphosphate kinase: ndk.

[Reaction sequence 4]
1. UMP <=> UDP. ATP + UMP <=> ADP + UDP (R00158, EC 2.7.4.22). Catalysed by uridylate kinase: pyrH (Rmf_32780).
2. UDP <=> UTP. ATP + UDP <=> ADP + UTP (R00156, EC 2.7.4.6). Catalysed by nucleoside-diphosphate kinase: ndk.
3. UTP => CTP. ATP + UTP + Ammonia <=> ADP + Orthophosphate + CTP (R00571, EC 6.3.4.2). Catalysed by CTP synthase: pyrG (Rmf_32320). Alternatively: ATP + UTP + L-Glutamine + H2O <=> ADP + Orthophosphate + CTP + L-Glutamate (R00573, EC 6.3.4.2). Catalysed by CTP synthase: pyrG.
4. CTP <=> CDP. ATP + CDP <=> ADP + CTP (R00570, EC 2.7.4.6). Catalysed by nucleoside-diphosphate kinase: ndk.

[Reaction sequence 5 (genes listed for only part of it)]
1. AMP => IMP. Reaction R00181.
2. IMP => Inosine. IMP + H2O <=> Inosine + Orthophosphate (R01126, EC 3.1.3.5). Catalysed by 5'-nucleotidase / UDP-sugar diphosphatase: Rmf_01130.
3. From the substrate of step 1: AMP => Adenosine. AMP + H2O <=> Adenosine + Orthophosphate (R00183, EC 3.1.3.5). Catalysed by 5'-nucleotidase / UDP-sugar diphosphatase: Rmf_01130.
4. Adenosine => Inosine. Adenosine + H2O <=> Inosine + Ammonia (R01560, EC 3.5.4.4). Catalysed by purine-nucleoside/S-methyl-5'-thioadenosine phosphorylase / adenosine deaminase: Rmf_47500.
5. Inosine <=> Hypoxanthine. Inosine + Orthophosphate <=> Hypoxanthine + alpha-D-Ribose 1-phosphate (R01863, EC 2.4.2.1). Catalysed by purine-nucleoside/S-methyl-5'-thioadenosine phosphorylase / adenosine deaminase: Rmf_47500.
6. Hypoxanthine => Xanthine. Hypoxanthine + NAD+ + H2O <=> Xanthine + NADH + H+ (R01768, EC 1.17.1.4). Catalysed by xanthine dehydrogenase YagR molybdenum-binding subunit: Rmf_43530; xanthine dehydrogenase YagS FAD-binding subunit: Rmf_43520; xanthine dehydrogenase small subunit: Rmf_05140; xanthine dehydrogenase large subunit: Rmf_05130; xanthine dehydrogenase YagT iron-sulfur-binding subunit: Rmf_43510.
7. Xanthine => Urate. Xanthine + NAD+ + H2O <=> Urate + NADH + H+ (R02103, EC 1.17.1.4). Catalysed by xanthine dehydrogenase YagR molybdenum-binding subunit: Rmf_43530; xanthine dehydrogenase YagS FAD-binding subunit: Rmf_43520; xanthine dehydrogenase small subunit: Rmf_05140; xanthine dehydrogenase large subunit: Rmf_05130; xanthine dehydrogenase YagT iron-sulfur-binding subunit: Rmf_43510.

[Reaction sequence 6]
1. IMP => N6-(1,2-Dicarboxyethyl)-AMP. GTP + IMP + L-Aspartate <=> GDP + Orthophosphate + N6-(1,2-Dicarboxyethyl)-AMP (R01135, EC 6.3.4.4). Catalysed by adenylosuccinate synthase: purA (Rmf_14390).
2. N6-(1,2-Dicarboxyethyl)-AMP => AMP. N6-(1,2-Dicarboxyethyl)-AMP <=> Fumarate + AMP (R01083, EC 4.3.2.2). Catalysed by adenylosuccinate lyase: purB (Rmf_18270).
3. AMP <=> ADP. ATP + AMP <=> 2 ADP (R00127, EC 2.7.4.3). Catalysed by adenylate kinase: adk (Rmf_40940).
4. ADP <=> ATP. ATP + NDP <=> ADP + Nucleoside triphosphate (R00331, EC 2.7.4.6). Catalysed by nucleoside-diphosphate kinase: ndk.

[Reaction sequence 7]
1. GMP => Guanosine. GMP + H2O <=> Guanosine + Orthophosphate (R01227, EC 3.1.3.5). Catalysed by 5'-nucleotidase / UDP-sugar diphosphatase: Rmf_01130.
2. Guanosine <=> Guanine. Guanosine + Orthophosphate <=> Guanine + alpha-D-Ribose 1-phosphate (R02147, EC 2.4.2.1). Catalysed by purine-nucleoside/S-methyl-5'-thioadenosine phosphorylase / adenosine deaminase: Rmf_47500.
3. Guanine => Xanthine. Guanine + H2O <=> Xanthine + Ammonia (R01676, EC 3.5.4.3). Catalysed by guanine deaminase: Rmf_27550.
4. Xanthine => Urate. Reaction R02103 (Rmf_43530, Rmf_43520, Rmf_05140, Rmf_05130, Rmf_43510), as in step 7 of reaction sequence 5.

[Further reactions]
- Adenine <=> AMP. AMP + Diphosphate <=> Adenine + 5-Phospho-alpha-D-ribose 1-diphosphate (R00190, EC 2.4.2.7). Catalysed by adenine phosphoribosyltransferase: apt (Rmf_34920).
- dGTP => Deoxyguanosine. dGTP + H2O <=> Deoxyguanosine + Triphosphate (R01856, EC 3.1.5.1). Catalysed by dGTPase: Rmf_26540.
- dGMP => Deoxyguanosine. dGMP + H2O <=> Deoxyguanosine + Orthophosphate (R01968, EC 3.1.3.5, 3.1.3.89). Catalysed by 5'-nucleotidase: Rmf_38580; 5'-nucleotidase / UDP-sugar diphosphatase: Rmf_01130.
- Guanine => GMP. GMP + Diphosphate <=> Guanine + 5-Phospho-alpha-D-ribose 1-diphosphate (R01229, EC 2.4.2.22). Catalysed by xanthine phosphoribosyltransferase: gpt (Rmf_27020).
- dGMP <=> dGDP. ATP + dGMP <=> ADP + dGDP (R02090, EC 2.7.4.8). Catalysed by guanylate kinase: gmk.
- Cytosine => Uracil. Cytosine + H2O <=> Uracil + Ammonia (R00974, EC 3.5.4.1). Catalysed by cytosine/creatinine deaminase: Rmf_46790.
- Uracil => UMP. UMP + Diphosphate <=> Uracil + 5-Phospho-alpha-D-ribose 1-diphosphate (R00966, EC 2.4.2.9). Catalysed by uracil phosphoribosyltransferase: upp (Rmf_19930).
- UMP => Uridine. UMP + H2O <=> Uridine + Orthophosphate (R00963, EC 3.1.3.5). Catalysed by 5'-nucleotidase / UDP-sugar diphosphatase: Rmf_01130.
- CMP => Cytidine. CMP + H2O <=> Cytidine + Orthophosphate (R00511, EC 3.1.3.5). Catalysed by 5'-nucleotidase / UDP-sugar diphosphatase: Rmf_01130.
- CMP <=> CDP. ATP + CMP <=> ADP + CDP (R00512, EC 2.7.4.25). Catalysed by CMP/dCMP kinase: cmk (Rmf_52380).
- dUMP => dUDP. ATP + dUMP <=> ADP + dUDP (R02098, EC 2.7.4.9). Catalysed by dTMP kinase: tmk.
- dUMP => Deoxyuridine. dUMP + H2O <=> Deoxyuridine + Orthophosphate (R02102, EC 3.1.3.5, 3.1.3.89). Catalysed by 5'-nucleotidase: Rmf_38580; 5'-nucleotidase / UDP-sugar diphosphatase: Rmf_01130.
- dCMP => Deoxycytidine. dCMP + H2O <=> Deoxycytidine + Orthophosphate (R01664, EC 3.1.3.5, 3.1.3.89). Catalysed by 5'-nucleotidase: Rmf_38580; 5'-nucleotidase / UDP-sugar diphosphatase: Rmf_01130.
- dCMP <=> dCDP. ATP + dCMP <=> ADP + dCDP (R01665, EC 2.7.4.25). Catalysed by CMP/dCMP kinase: cmk.
- dCTP => dUTP. dCTP + H2O <=> dUTP + Ammonia (R02325, EC 3.5.4.13). Catalysed by dCTP deaminase: dcd (Rmf_33890).
- dTMP => Thymidine. dTMP + H2O <=> Thymidine + Orthophosphate (R01569, EC 3.1.3.5, 3.1.3.89). Catalysed by 5'-nucleotidase: Rmf_38580; 5'-nucleotidase / UDP-sugar diphosphatase: Rmf_01130.
- dTTP => dTMP. dTTP + H2O <=> dTMP + Diphosphate (R11323, EC 3.6.1.9). Catalysed by nucleoside triphosphate diphosphatase: Rmf_24880.
- Adenosine <=> Adenine. Adenosine + Orthophosphate <=> Adenine + alpha-D-Ribose 1-phosphate (R01561, EC 2.4.2.1). Catalysed by purine-nucleoside/S-methyl-5'-thioadenosine phosphorylase / adenosine deaminase: Rmf_47500.
- Xanthine => Xanthosine 5'-phosphate. Xanthosine 5'-phosphate + Diphosphate <=> Xanthine + 5-Phospho-alpha-D-ribose 1-diphosphate (R02142, EC 2.4.2.22). Catalysed by xanthine phosphoribosyltransferase: gpt.
- Xanthosine 5'-phosphate => Xanthosine. Xanthosine 5'-phosphate + H2O <=> Xanthosine + Orthophosphate (R02719, EC 3.1.3.5). Catalysed by 5'-nucleotidase / UDP-sugar diphosphatase: Rmf_01130.
- ATP => AMP. ATP + H2O <=> AMP + Diphosphate (R00087, EC 3.6.1.9). Catalysed by nucleoside triphosphate diphosphatase: Rmf_24880.
- GTP => GMP. GTP + H2O <=> GMP + Diphosphate (R00426, EC 3.6.1.9). Catalysed by nucleoside triphosphate diphosphatase: Rmf_24880.
- UTP => UMP. UTP + H2O <=> UMP + Diphosphate (R00662, EC 3.6.1.9). Catalysed by nucleoside triphosphate diphosphatase: Rmf_24880.
- CTP => CMP. CTP + H2O <=> CMP + Diphosphate (R00515, EC 3.6.1.9). Catalysed by nucleoside triphosphate diphosphatase: Rmf_24880.
- XTP => Xanthosine 5'-phosphate. XTP + H2O <=> Xanthosine 5'-phosphate + Diphosphate (R02720, EC 3.6.1.66). Catalysed by XTP/dITP diphosphohydrolase: Rmf_51740.
- dIDP <=> dITP. ATP + dIDP <=> ADP + dITP (R03530, EC 2.7.4.6). Catalysed by nucleoside-diphosphate kinase: ndk.
- dITP => 2'-Deoxyinosine 5'-phosphate. dITP + H2O <=> 2'-Deoxyinosine 5'-phosphate + Diphosphate (R03531, EC 3.6.1.66). Catalysed by XTP/dITP diphosphohydrolase: Rmf_51740.
- 2'-Deoxyinosine 5'-phosphate => Deoxyinosine. 2'-Deoxyinosine 5'-phosphate + H2O <=> Deoxyinosine + Orthophosphate (R12958, EC 3.1.3.5, 3.1.3.89). Catalysed by 5'-nucleotidase: Rmf_38580; 5'-nucleotidase / UDP-sugar diphosphatase: Rmf_01130.
- IDP <=> ITP. ATP + IDP <=> ADP + ITP (R00722, EC 2.7.4.6). Catalysed by nucleoside-diphosphate kinase: ndk.
- dAMP <=> dADP. ATP + dAMP <=> ADP + dADP (R01547, EC 2.7.4.3). Catalysed by adenylate kinase: adk.
- dAMP => Deoxyadenosine. dAMP + H2O <=> Deoxyadenosine + Orthophosphate (R02088, EC 3.1.3.5, 3.1.3.89). Catalysed by 5'-nucleotidase: Rmf_38580; 5'-nucleotidase / UDP-sugar diphosphatase: Rmf_01130.

This pathway is Nucleotide metabolism - Roseomonas fluvialis.
KEGG pathway rfl01232
Class: Pathway map

[Modules complete in this genome]
- Adenine ribonucleotide biosynthesis, IMP => ADP,ATP (M00049)
- Guanine ribonucleotide biosynthesis, IMP => GDP,GTP (M00050)
- Pyrimidine ribonucleotide biosynthesis, UMP => UDP/UTP,CDP/CTP (M00052)
- Deoxyribonucleotide biosynthesis, ADP/GDP/CDP/UDP => dATP/dGTP/dCTP/dUTP (M00053)
- Pyrimidine deoxyribonucleotide biosynthesis, UDP => dTTP (M00938)
- Guanine ribonucleotide degradation, GMP => Urate (M00959)
- Adenine ribonucleotide degradation, AMP => Urate (M00958)
